BiGGr 562_46200: Tyrosine, Tryptophan, and Phenylalanine Metabolism
Organism: Escherichia coli (genome 562.46200)
24 reactions and 24 genes.
The model file names no subsystems; reactions are grouped by the subsystem or pathway that their identifiers have in BiGG, VMH, KEGG or MetaCyc, so a group may be only a fragment of its pathway.

1. 3-deoxy-D-arabino-heptulosonate 7-phosphate synthetase (DDPA), EC 2.5.1.54
   D-erythrose 4-phosphate(2-) + H2O + phosphonatoenolpyruvate => 7-phospho-2-dehydro-3-deoxy-D-arabino-heptonate + phosphate  (cytosol)
   Genes: AFEMPKIA_01187 or AFEMPKIA_02954 or AFEMPKIA_02071
   Rhea 14717

2. 3-dehydroquinate synthase (DHQS), EC 4.2.3.4
   7-phospho-2-dehydro-3-deoxy-D-arabino-heptonate => 3-dehydroquinate + phosphate  (cytosol)
   Genes: AFEMPKIA_00364
   Rhea 21968

3. 3-dehydroquinate dehydratase, irreversible (DHQTi), EC 4.2.1.10
   3-dehydroquinate => 3-dehydroshikimate + H2O  (cytosol)
   Genes: AFEMPKIA_02083
   Rhea 21096

4. shikimate dehydrogenase (SHK3Dr), EC 1.1.1.25, 1.1.1.282
   3-dehydroshikimate + hydron + NADPH(4-) <=> NADP(3-) + shikimate  (cytosol)
   Genes: AFEMPKIA_00472 or AFEMPKIA_02084
   Rhea 17737

5. Quinate dehydrogenase (NADP) (QUINDHyi)
   NADP(3-) + (-)-quinic acid => 3-dehydroquinate + 2 hydron + NADPH(4-)  (cytosol)
   Genes: AFEMPKIA_02084
   Rhea 18425

6. indole-3-glycerol-phosphate synthase (IGPS), EC 4.1.1.48
   1-(2-carboxylatophenylamino)-1-deoxy-D-ribulose 5-phosphate(3-) + hydron => (1S,2R)-1-C-(indol-3-yl)glycerol 3-phosphate(2-) + CO2 + H2O  (cytosol)
   Genes: AFEMPKIA_02473
   Rhea 23476

7. tryptophan synthase (indoleglycerol phosphate) (TRPS3), EC 4.1.2.8, 4.2.1.20
   (1S,2R)-1-C-(indol-3-yl)glycerol 3-phosphate(2-) => glyceraldehyde 3-phosphate(2-) + 3H-indole  (cytosol)
   Genes: AFEMPKIA_02475 and AFEMPKIA_02474

8. Tryptophanase (L-tryptophan) (TRPAS2), EC 4.1.99.1
   H2O + L-tryptophan zwitterion <=> 3H-indole + ammonium + pyruvate  (cytosol)
   Genes: AFEMPKIA_04473

9. tryptophan synthase (indole) (TRPS2), EC 4.2.1.122, 4.2.1.20
   3H-indole + L-serine => H2O + L-tryptophan zwitterion  (cytosol)
   Genes: AFEMPKIA_02475 and AFEMPKIA_02474

10. tryptophan synthase (indoleglycerol phosphate) (TRPS1), EC 4.2.1.20
   (1S,2R)-1-C-(indol-3-yl)glycerol 3-phosphate(2-) + L-serine => glyceraldehyde 3-phosphate(2-) + H2O + L-tryptophan zwitterion  (cytosol)
   Genes: AFEMPKIA_02475 and AFEMPKIA_02474

11. prephenate dehydratase (PPNDH), EC 4.2.1.51, 4.2.1.91
   hydron + prephenate(2-) => CO2 + H2O + keto-phenylpyruvate  (cytosol)
   Genes: AFEMPKIA_01189

12. phenylalanine transaminase (PHETA1), EC 2.6.1.1, 2.6.1.5, 2.6.1.57
   2-oxoglutarate(2-) + L-phenylalanine zwitterion <=> L-glutamate(1-) + keto-phenylpyruvate  (cytosol)
   Genes: AFEMPKIA_04086 or AFEMPKIA_02775 or AFEMPKIA_04410
   Rhea 25152

13. tyrosine transaminase (TYRTA), EC 2.6.1.1, 2.6.1.5, 2.6.1.57
   2-oxoglutarate(2-) + L-tyrosine <=> 3-(4-hydroxyphenyl)pyruvate + L-glutamate(1-)  (cytosol)
   Genes: AFEMPKIA_04086 or AFEMPKIA_02775 or AFEMPKIA_04410
   Rhea 15093

14. shikimate kinase (SHKK), EC 2.7.1.71
   ATP(4-) + shikimate => ADP(3-) + hydron + 3-phosphonatoshikimate(3-)  (cytosol)
   Genes: AFEMPKIA_00363 or AFEMPKIA_03291
   Rhea 13121

15. 3-phosphoshikimate 1-carboxyvinyltransferase (PSCVT), EC 2.5.1.19
   phosphonatoenolpyruvate + 3-phosphonatoshikimate(3-) <=> 5-O-(1-carboxylatovinyl)-3-phosphonatoshikimate + phosphate  (cytosol)
   Genes: AFEMPKIA_02795
   Rhea 21256

16. chorismate synthase (CHORS), EC 4.2.3.5
   5-O-(1-carboxylatovinyl)-3-phosphonatoshikimate => chorismate(2-) + phosphate  (cytosol)
   Genes: AFEMPKIA_01457
   Rhea 21020

17. anthranilate synthase (ANS), EC 4.1.3.27
   chorismate(2-) + L-glutamine => anthranilate + L-glutamate(1-) + hydron + pyruvate  (cytosol)
   Genes: AFEMPKIA_02472 and AFEMPKIA_02471
   Rhea 21732

18. anthranilate phosphoribosyltransferase (ANPRT), EC 2.4.2.18
   anthranilate + 5-O-phosphonato-alpha-D-ribofuranosyl diphosphate(5-) => diphosphate(3-) + N-(5-phosphonato-beta-D-ribosyl)anthranilate  (cytosol)
   Genes: AFEMPKIA_02472
   Rhea 11768

19. phosphoribosylanthranilate isomerase (irreversible) (PRAIi), EC 5.3.1.24
   N-(5-phosphonato-beta-D-ribosyl)anthranilate => 1-(2-carboxylatophenylamino)-1-deoxy-D-ribulose 5-phosphate(3-)  (cytosol)
   Genes: AFEMPKIA_02473
   Rhea 21540

20. acetyl-CoA:anthranilate acetyltransferase (ACANTHAT)
   acetyl-CoA(4-) + anthranilate => N-acetylanthranilate + coenzyme A(4-)  (cytosol)
   Genes: AFEMPKIA_02288
   Rhea 28550

21. chorismate mutase (CHORM), EC 5.4.99.5
   chorismate(2-) => prephenate(2-)  (cytosol)
   Genes: AFEMPKIA_01189 or AFEMPKIA_01188

22. prephenate dehydrogenase (PPND), EC 1.3.1.12
   NAD(1-) + prephenate(2-) => 3-(4-hydroxyphenyl)pyruvate + CO2 + NADH(2-)  (cytosol)
   Genes: AFEMPKIA_01188

23. phospho-L-tyrosine phosphatase (periplasmic) (TYRPpp)
   H2O + O(4)-phosphonatotyrosine(2-) => phosphate + L-tyrosine  (periplasm)
   Genes: AFEMPKIA_04083

24. Quinate dehydrogenase (QUINDH), EC 1.1.1.24, 1.1.1.282
   NAD(1-) + (-)-quinic acid => 3-dehydroquinate + 2 hydron + NADH(2-)  (cytosol)
   Genes: AFEMPKIA_02084
   Rhea 22364

Genes: AFEMPKIA_00472, AFEMPKIA_02084, AFEMPKIA_04473, AFEMPKIA_02475, AFEMPKIA_02474, AFEMPKIA_02795, AFEMPKIA_02472, AFEMPKIA_02471, AFEMPKIA_01189, AFEMPKIA_01188, AFEMPKIA_01457, AFEMPKIA_02473, AFEMPKIA_02083, AFEMPKIA_01187, AFEMPKIA_02954, AFEMPKIA_02071, AFEMPKIA_04086, AFEMPKIA_02775, AFEMPKIA_04410, AFEMPKIA_02288, AFEMPKIA_04083, AFEMPKIA_00363, AFEMPKIA_03291, AFEMPKIA_00364